A KEGG organism pathway
Organism: Streptomyces sp. NEAU-S7GS2 (Prokaryotes > Bacteria > Actinomycetota > Kitasatosporales)
The steps and any description are KEGG's general ones. This genome's genes are matched to them by orthology.
Only part of this genome's gene assignments is listed here.

[Genes]
ppk2 (DKG71_05485): polyphosphate kinase [K22468; EC 2.7.4.34]

The pathway described above: Oxidative phosphorylation - Streptomyces sp. NEAU-S7GS2
KEGG pathway stne00190
Class: Metabolism > Energy metabolism
